Folate metabolism in Streptococcus infantis X
Subsystem of AGORA2 Streptococcus infantis X, a genome-scale metabolic model of Streptococcus infantis X, version 2.01. It holds 26 reactions and 27 genes.

- chorismate + L-glutamine => 4-amino-4-deoxychorismate + L-glutamate in the cytosol. 4-amino-4-deoxychorismate synthase (EC 2.6.1.85), encoded by 997830.4.1248_21.peg or 997830.4.436_22.peg or 997830.4.438_22.peg.
- 4-amino-4-deoxychorismate => 4-Aminobenzoate + H+ + Pyruvate in the cytosol. 4-aminobenzoate synthase (EC 4.1.3.38), encoded by 997830.4.436_22.peg or 997830.4.438_22.peg.
- 2-Amino-4-hydroxy-6-hydroxymethyl-7,8-dihydropteridine + 4-Aminobenzoate => Dihydropteroate + H2O in the cytosol. dihydropteroate synthase (EC 2.5.1.15), encoded by (HMPREF1124_RS03750 or WP_006151644.1) or WP_006151403.1.
- ATP + Dihydropteroate + L-glutamate => ADP + 7,8-Dihydrofolate + H+ + phosphate in the cytosol. dihydrofolate synthase (EC 6.3.2.12), encoded by 997830.4.132_11_19.peg or 997830.4.1387_11_19.peg.
- 7,8-Dihydrofolate + NADP+ <=> Folate + NADPH in the cytosol. dihydrofolate reductase (EC 1.5.1.3), encoded by HMPREF1124_RS04885 or WP_006151574.1.
- 7,8-Dihydrofolate + H+ + NADPH <=> NADP+ + 5,6,7,8-Tetrahydrofolate in the cytosol. Dihydrofolate Reductase (EC 1.5.1.3), encoded by 997830.4.382_12.peg.
- 5-formyltetrahydrofolate(2-) + L-glutamate <=> H+ + N-Formyl-L-glutamate + 5,6,7,8-Tetrahydrofolate in the cytosol. 5-Formyltetrahydrofolate:L-glutamate N-formiminotransferase, encoded by WP_006152770.1 or HMPREF1124_RS08725.
- ATP + L-glutamate + 5,6,7,8-Tetrahydrofolate => ADP + H+ + phosphate + Tetrahydrofolyl-[Glu](2) in the cytosol. TetrahydrofolateL-glutamate gamma-ligase (ADP-forming) (EC 6.3.2.17), encoded by 997830.4.132_11_19.peg or 997830.4.1387_11_19.peg.
- ATP + Formate + 5,6,7,8-Tetrahydrofolate => 10-Formyltetrahydrofolate + ADP + phosphate in the cytosol. Formate-Tetrahydrofolate Ligase (EC 6.3.2.17), encoded by HMPREF1124_RS07040 or WP_006151649.1.
- 10-Formyltetrahydrofolate + ATP + 4 L-glutamate => 10-formyltetrahydrofolate-[Glu](5) + ADP + 3 H2O + H+ + phosphate in the cytosol. Folylpolyglutamate Synthetase (10Fthf) (EC 6.3.2.17), encoded by (WP_006153119.1 or HMPREF1124_RS09735) and HMPREF1124_RS09735.
- H2O + 5,10-Methenyltetrahydrofolate <=> 10-Formyltetrahydrofolate + H+ in the cytosol. Methenyltetrahydrofolate Cyclohydrolase (EC 3.5.4.9), encoded by (WP_006151649.1 or HMPREF1124_RS07040) or (HMPREF1124_RS08040 and HMPREF1124_RS08040).
- 5-Formiminotetrahydrofolate + L-glutamate <=> N-Formimidoyl-L-glutamate + H+ + 5,6,7,8-Tetrahydrofolate in the cytosol. Glutamate formiminotransferase (EC 2.1.2.5) @ Glutamate formyltransferase, encoded by HMPREF1124_RS08725 or WP_006152770.1.
- Glycine + NAD+ + 5,6,7,8-Tetrahydrofolate => CO2 + 5,10-Methylenetetrahydrofolate + NADH + Ammonium in the cytosol. Glycine Cleavage System (EC 2.1.2.10), encoded by HMPREF1124_RS09375 or WP_006153128.1.
- 5-Methyltetrahydrofolate + NADP+ <=> 2 H+ + 5,10-Methylenetetrahydrofolate + NADPH in the cytosol. methylenetetrahydrofolate reductase NADPH2 (EC 1.5.1.20), encoded by HMPREF1124_RS08320.
- 5,10-Methylenetetrahydrofolate + NADP+ <=> 5,10-Methenyltetrahydrofolate + NADPH in the cytosol. Methylenetetrahydrofolate Dehydrogenase (NADP) (EC 1.5.1.5), encoded by HMPREF1124_RS08040 and HMPREF1124_RS08040.
- 5-formyltetrahydrofolate(2-) + H+ <=> H2O + 5,10-Methenyltetrahydrofolate in the cytosol. aminomethyltransferase, encoded by WP_006153128.1 or HMPREF1124_RS09375.
- N2-Formyl-N1-(5-phospho-D-ribosyl)glycinamide + 2 H+ + 5,6,7,8-Tetrahydrofolate <=> N1-(5-Phospho-D-ribosyl)glycinamide + H2O + 5,10-Methenyltetrahydrofolate in the cytosol. rxn03005, encoded by HMPREF1124_RS09375 or WP_006153128.1.
- 2-Amino-4-hydroxy-6-hydroxymethyl-7,8-dihydropteridine diphosphate + 4-Aminobenzoate => Dihydropteroate + Diphosphate in the cytosol. dihydropteroate synthase (EC 2.5.1.15), encoded by 997830.4.131.peg.
- meso-2,6-Diaminoheptanedioate + H2O + NADP+ <=> H+ + L-2-Amino-6-oxopimelate + NADPH + Ammonium in the cytosol. Meso-diaminopimelate D-dehydrogenase (EC 1.4.1.16), encoded by 997830.4.41.peg.
- Dihydroneopterin => 2-Amino-4-hydroxy-6-hydroxymethyl-7,8-dihydropteridine + glycolaldehyde in the cytosol. dihydroneopterin aldolase (EC 4.1.2.25), encoded by 997830.4.134_7.peg.
- 2-Amino-4-hydroxy-6-hydroxymethyl-7,8-dihydropteridine + ATP => 2-Amino-4-hydroxy-6-hydroxymethyl-7,8-dihydropteridine diphosphate + AMP + H+ in the cytosol. 2-amino-4-hydroxy-6-hydroxymethyldihydropteridine diphosphokinase (EC 2.7.6.3), encoded by 997830.4.134_7.peg.
- 5-formyltetrahydrofolate(2-) + ATP => ADP + 5,10-Methenyltetrahydrofolate + phosphate in the cytosol. 5-Formethyltetrahydrofolate Cyclo-Ligase (EC 6.3.3.2), encoded by WP_006152959.1 or HMPREF1124_RS09945.
- GTP + H2O => Formamidopyrimidine nucleoside triphosphate in the cytosol. GTP 7, 8-8, 9-Dihydrolase (EC 3.5.4.16), encoded by HMPREF1124_RS03760.
- Formamidopyrimidine nucleoside triphosphate + H2O => 2,5-Diaminopyrimidine nucleoside triphosphate + Formate + H+ in the cytosol. Formamidopyrimidine Nucleoside Triphosphate 7, 8-8, 9-Dihydrolase (EC 3.5.4.16), encoded by HMPREF1124_RS03760.
- 2,5-Diaminopyrimidine nucleoside triphosphate => 2,5-Diamino-6-(5-triphosphoryl-3,4-trihydroxy-2-oxopentyl)- amino-4-oxopyrimidine in the cytosol. GTP 7, 8-8, 9-Dihydrolase (EC 3.5.4.16), encoded by HMPREF1124_RS03760.
- 7,8-dihydroneopterin 3-triphosphate(4-) + H2O => 2,5-Diamino-6-(5-triphosphoryl-3,4-trihydroxy-2-oxopentyl)- amino-4-oxopyrimidine in the cytosol. 2-Amino-4-Hydroxy-6- (Erythro-1, 2, 3-Trihydroxypropyl) Dihydropteridine Triphosphate 7, 8-8, 9-Dihydrolase (EC 3.5.4.16), encoded by HMPREF1124_RS03760.

Genes: WP_006152770.1, HMPREF1124_RS08725, 997830.4.436_22.peg, 997830.4.438_22.peg, 997830.4.1248_21.peg, 997830.4.41.peg, HMPREF1124_RS04885, WP_006151574.1, 997830.4.382_12.peg, 997830.4.132_11_19.peg, 997830.4.1387_11_19.peg, 997830.4.134_7.peg, HMPREF1124_RS03750, WP_006151644.1, WP_006151403.1, 997830.4.131.peg, WP_006153128.1, HMPREF1124_RS09375, WP_006153119.1, HMPREF1124_RS09735, WP_006152959.1, HMPREF1124_RS09945, HMPREF1124_RS07040, WP_006151649.1, HMPREF1124_RS08320, HMPREF1124_RS08040, HMPREF1124_RS03760